Path2Models BMID000000140901: Tetracycline biosynthesis
Organism: Nitrosococcus oceani (strain ATCC 19707 / NCIMB 11848)
1 reaction and 4 genes.
The model assigns no subsystems; reactions are grouped by the KEGG pathway of their KEGG reaction, so a group may be only a fragment of its pathway. Arrows are two-way because the pipeline did not curate directions.

- H(+) + malonyl-CoA(5-) + ADP + phosphate ⇌ acetyl-CoA(4-) + ATP + bicarbonate in the intracellular. Acetyl-CoA:carbon-dioxide ligase (ADP-forming) (EC 6.4.1.2), encoded by Noc_0848 or Noc_1022 or Noc_1051 or Noc_1052.

Genes: Noc_0848, Noc_1022, Noc_1051, Noc_1052